One subsystem of Escherichia coli str. K-12 substr. MG1655 (NBISweden/workshop_omics_integration), a genome-scale metabolic model of Escherichia coli str. K-12 substr. MG1655: 112 reactions and 82 genes.

- Silver [cytosol] + H+ [extracellular space] => Silver [extracellular space] + H+ [cytosol]. Silver transport out via proton antiport, encoded by cusB and cusC and cusF and cusA.
- 2 Aerobactin + FADH2 => 2 Aerobactin minus Fe3 + FAD + 2 Fe2+ + 2 H+ in the cytosol. Aerobactin reductase, no gene assigned.
- Aerobactin minus Fe3 [cytosol] + H+ [periplasm] => Aerobactin minus Fe3 [periplasm] + H+ [cytosol]. Aerobactin secretion (to periplasm), no gene assigned.
- Fe2+ [cytosol] + H+ [periplasm] => Fe2+ [periplasm] + H+ [cytosol]. Iron (Fe+2) transport out via proton antiport (periplasm), encoded by fieF.
- ATP [cytosol] + Fe2+ [periplasm] + H2O [cytosol] => ADP [cytosol] + Fe2+ [cytosol] + H+ [cytosol] + Phosphate [cytosol]. Iron (II) transport via ABC system (periplasm), encoded by feoB.
- Fe2+ [periplasm] + H+ [periplasm] => Fe2+ [cytosol] + H+ [cytosol]. Iron (II) transport in via proton symport (periplasm), encoded by mntH.
- Fe2+ [periplasm] => Fe2+ [cytosol]. Iron (+2) transport in via permease (no H+), encoded by zupT.
- 4 Fe2+ + 4 H+ + O2 => 4 Fe3+ + 2 H2O in the periplasm. Ferroxidase (EC 1.16.3.1), encoded by cueO.
- ATP [cytosol] + Fe3+ [periplasm] + H2O [cytosol] => ADP [cytosol] + Fe3+ [cytosol] + H+ [cytosol] + Phosphate [cytosol]. Iron (III) transport via ABC system (periplasm to cytoplasm) (EC 3.6.3.30), no gene assigned.
- 2 Aerobactin + Reduced FMN => 2 Aerobactin minus Fe3 + 2 Fe2+ + FMN + 2 H+ in the cytosol. Aerobactin reductase, no gene assigned.
- 2 Aerobactin + Reduced riboflavin => 2 Aerobactin minus Fe3 + 2 Fe2+ + 2 H+ + Riboflavin in the cytosol. Aerobactin reductase, no gene assigned.
- Aerobactin minus Fe3 + Fe3+ => Aerobactin in the extracellular space. Aerobactin Fe-loading reaction (spontaneous), spontaneous (no gene).
- Calcium [cytosol] + H+ [periplasm] => Calcium [periplasm] + H+ [cytosol]. Calcium (Ca+2) transport out via proton antiport (periplasm), encoded by chaA.
- Calcium [cytosol] + Sodium [periplasm] <=> Calcium [periplasm] + Sodium [cytosol]. Calcium / sodium antiporter (1:1), encoded by yrbG.
- 2 Chloride [periplasm] + H+ [cytosol] => 2 Chloride [cytosol] + H+ [periplasm]. Chloride transport out via proton antiport (2:1) (periplasm), encoded by clcA or clcB.
- 2 Coprogen + FADH2 => 2 Coprogen unloaded (no Fe(III)) + FAD + 2 Fe2+ + 2 H+ in the cytosol. Coprogen(Fe(III)) reductase, no gene assigned.
- Coprogen unloaded (no Fe(III)) [cytosol] + H+ [periplasm] => Coprogen unloaded (no Fe(III)) [periplasm] + H+ [cytosol]. Coprogen unloaded secretion, no gene assigned.
- Coprogen unloaded (no Fe(III)) [periplasm] + H+ [periplasm] => Coprogen unloaded (no Fe(III)) [extracellular space] + H+ [cytosol]. Coprogen unloaded secretion (extracellular), no gene assigned.
- Coprogen unloaded (no Fe(III)) + Fe3+ => Coprogen in the extracellular space. Coprogen Fe-loading reaction (spontaneaous), spontaneous (no gene).
- 2 Coprogen + Reduced FMN => 2 Coprogen unloaded (no Fe(III)) + 2 Fe2+ + FMN + 2 H+ in the cytosol. Coprogen(Fe(III)) reductase, no gene assigned.
- 2 Coprogen + Reduced riboflavin => 2 Coprogen unloaded (no Fe(III)) + 2 Fe2+ + 2 H+ + Riboflavin in the cytosol. Coprogen(Fe(III)) reductase, no gene assigned.
- ATP [cytosol] + Cu+ [cytosol] + H2O [cytosol] => ADP [cytosol] + Cu+ [periplasm] + H+ [cytosol] + Phosphate [cytosol]. Copper (Cu +1) ABC transporter (periplasm) (EC 3.6.3.54), encoded by copA.
- 4 Cu+ + 4 H+ + O2 => 4 Cu2+ + 2 H2O in the periplasm. Cuprous Oxidase (Cu+1) (EC 1.16.3), encoded by cueO.
- Cu2+ [periplasm] => Cu2+ [cytosol]. Copper transport in via permease (no H+), encoded by zupT.
- ATP [cytosol] + Cu2+ [cytosol] + H2O [cytosol] => ADP [cytosol] + Cu2+ [periplasm] + H+ [cytosol] + Phosphate [cytosol]. Copper (Cu+2) ABC transporter (periplasm) (EC 3.6.3, 3.6.3.4), encoded by zntA.
- Hydrogen cyanide + Thiosulfate => H+ + Sulfite + Thiocyanate in the periplasm. Cyanide sulfurtransferase (periplasmic) (EC 2.8.1.1), encoded by pspE.
- Reduced FMN + Isethionic acid + O2 => FMN + Glycolaldehyde + H2O + H+ + Sulfite in the cytosol. FMNH2-dependent monooxygenase (EC 1.14.14.5), encoded by ssuD.
- Reduced FMN + Methanesulfonate + O2 => Formaldehyde + FMN + H2O + H+ + Sulfite in the cytosol. FMNH2-dependent monooxygenase (methanesulfonate) (EC 1.14.14.34, 1.14.14.5, 1.14.14.), encoded by ssuD.
- Ethanesulfonate + Reduced FMN + O2 => Acetaldehyde + FMN + H2O + H+ + Sulfite in the cytosol. FMNH2-dependent monooxygenase (ethanesulfonate), encoded by ssuD.
- Butanesulfonate + Reduced FMN + O2 => Butanal + FMN + H2O + H+ + Sulfite in the cytosol. FMNH2-dependent monooxygenase (butanesulfonate) (EC 1.14.14.5), encoded by ssuD.
- Reduced FMN + O2 + Sulfoacetate => FMN + Glyoxylate + H2O + H+ + Sulfite in the cytosol. FMNH2-dependent monooxygenase (sulfoacetate), encoded by ssuD.
- ATP [cytosol] + Fe(III)dicitrate [periplasm] + H2O [cytosol] => ADP [cytosol] + 2 Citrate [cytosol] + Fe3+ [cytosol] + H+ [cytosol] + Phosphate [cytosol]. Iron transport from ferric-dicitrate via ABC system (periplasm), encoded by fecD and fecB and fecC and fecE.
- ATP [cytosol] + Ferric 2,3-dihydroxybenzoylserine [periplasm] + H2O [cytosol] => ADP [cytosol] + Ferric 2,3-dihydroxybenzoylserine [cytosol] + H+ [cytosol] + Phosphate [cytosol]. Ferric 2,3-dihydroxybenzoylserine transport via ABC system (periplasm), encoded by fepD and fepB and fepC and fepG.
- Ferric 2,3-dihydroxybenzoylserine => 2,3-dihydroxybenzoylserine + Fe3+ in the cytosol. Release of Fe(III) from ferric 2,3-dihydroxybenzoylserine, no gene assigned.
- ATP [cytosol] + Fe(III)hydroxamate [periplasm] + H2O [cytosol] => ADP [cytosol] + Fe(III)hydroxamate [cytosol] + H+ [cytosol] + Phosphate [cytosol]. Ferric-dicitrate transport via ABC system (periplasm), encoded by fhuC and fhuB and fhuD.
- FADH2 + 2 Fe(III)hydroxamate => FAD + 2 Fe2+ + 2 Fe(III)hydoxamate, unloaded + 2 H+ in the cytosol. Fe(III)hydroxamate reductase, no gene assigned.
- Fe(III)hydoxamate, unloaded [cytosol] + H+ [periplasm] => Fe(III)hydoxamate, unloaded [periplasm] + H+ [cytosol]. Fe(III)hydroxamate unloaded secretion, no gene assigned.
- Fe(III)hydoxamate, unloaded [periplasm] + H+ [periplasm] => Fe(III)hydoxamate, unloaded [extracellular space] + H+ [cytosol]. Fe(III)hydroxamate unloaded secretion (extracellular), no gene assigned.
- Fe3+ + Fe(III)hydoxamate, unloaded => Fe(III)hydroxamate in the extracellular space. Fe(III) hydroxamate Fe-loading reaction (spontaneaous), spontaneous (no gene).
- 2 Fe(III)hydroxamate + Reduced FMN => 2 Fe2+ + 2 Fe(III)hydoxamate, unloaded + FMN + 2 H+ in the cytosol. Fe(III)hydroxamate reductase, no gene assigned.
- 2 Fe(III)hydroxamate + Reduced riboflavin => 2 Fe2+ + 2 Fe(III)hydoxamate, unloaded + 2 H+ + Riboflavin in the cytosol. Fe(III)hydroxamate reductase, no gene assigned.
- ATP [cytosol] + Ferrichrome [periplasm] + H2O [cytosol] => ADP [cytosol] + Ferrichrome [cytosol] + H+ [cytosol] + Phosphate [cytosol]. Ferrichrome transport via ABC system (periplasm) (EC 3.6.3.34), encoded by fhuC and fhuB and fhuD.
- FADH2 + 2 Ferrichrome => FAD + 2 Fe2+ + 2 Ferrichrome minus Fe(III) + 2 H+ in the cytosol. Ferrichrome reductase, no gene assigned.
- Ferrichrome minus Fe(III) [cytosol] + H+ [periplasm] => Ferrichrome minus Fe(III) [periplasm] + H+ [cytosol]. Ferrichrome (minus Fe) secretion (to periplasm), no gene assigned.
- Ferrichrome minus Fe(III) [periplasm] + H+ [periplasm] => Ferrichrome minus Fe(III) [extracellular space] + H+ [cytosol]. Ferrichrome (minus Fe) secretion (to extracellular), no gene assigned.
- Fe3+ + Ferrichrome minus Fe(III) => Ferrichrome in the extracellular space. Ferrichrome Fe(III)-loading reaction (spontaneous), spontaneous (no gene).
- 2 Ferrichrome + Reduced FMN => 2 Fe2+ + 2 Ferrichrome minus Fe(III) + FMN + 2 H+ in the cytosol. Ferrichrome reductase, no gene assigned.
- 2 Ferrichrome + Reduced riboflavin => 2 Fe2+ + 2 Ferrichrome minus Fe(III) + 2 H+ + Riboflavin in the cytosol. Ferrichrome reductase, no gene assigned.
- ATP [cytosol] + Fe-enterobactin [periplasm] + H2O [cytosol] => ADP [cytosol] + Fe-enterobactin [cytosol] + H+ [cytosol] + Phosphate [cytosol]. Fe-enterobactin transport via ABC system (periplasm) (EC 3.6.3.34), encoded by fepD and fepB and fepC and fepG.
- Fe-enterobactin + 3 H2O => 3 2,3-dihydroxybenzoylserine + Fe3+ + 3 H+ in the cytosol. Enterochelin Esterase (Fe containing), encoded by fes.
- FADH2 + 2 Fe-enterobactin => 2 Enterochelin + FAD + 2 Fe2+ + 2 H+ in the cytosol. Fe-enterobactin reduction (Fe(III)-unloading), no gene assigned.
- Enterochelin + 3 H2O => 3 2,3-dihydroxybenzoylserine + 3 H+ in the cytosol. Enterochelin Esterase (EC 3.1.1), encoded by fes.
- 2 Fe-enterobactin + Reduced FMN => 2 Enterochelin + 2 Fe2+ + FMN + 2 H+ in the cytosol. Fe-enterobactin reduction (Fe(III)-unloading), no gene assigned.
- 2 Fe-enterobactin + Reduced riboflavin => 2 Enterochelin + 2 Fe2+ + 2 H+ + Riboflavin in the cytosol. Fe-enterobactin reduction (Fe(III)-unloading), no gene assigned.
- Enterochelin [periplasm] + H+ [periplasm] => Enterochelin [extracellular space] + H+ [cytosol]. Enterochelin transport (secretion periplasm), encoded by tolC.
- Enterochelin + Fe3+ => Fe-enterobactin in the extracellular space. Enterobactin Fe(III) binding (spontaneous), spontaneous (no gene).
- ATP [cytosol] + Ferroxamine [periplasm] + H2O [cytosol] => ADP [cytosol] + Ferroxamine [cytosol] + H+ [cytosol] + Phosphate [cytosol]. Ferroxamine transport via ABC system (periplasm), encoded by fhuC and fhuB and fhuD.
- FADH2 + 2 Ferroxamine => FAD + 2 Fe2+ + 2 Ferroxamine minus Fe(3) + 2 H+ in the cytosol. Ferroxamine reductase, encoded by fhuF.
- Ferroxamine minus Fe(3) [cytosol] + H+ [periplasm] => Ferroxamine minus Fe(3) [periplasm] + H+ [cytosol]. Ferroxamine (minus Fe3) secretion (to periplasm), no gene assigned.
- Ferroxamine minus Fe(3) [periplasm] + H+ [periplasm] => Ferroxamine minus Fe(3) [extracellular space] + H+ [cytosol]. Ferroxamine (minus Fe3) secretion (to extracellular), no gene assigned.
- Fe3+ + Ferroxamine minus Fe(3) => Ferroxamine in the extracellular space. Ferroxamine Fe3-loading reaction (spontaneous), spontaneous (no gene).
- 2 Ferroxamine + Reduced FMN => 2 Fe2+ + 2 Ferroxamine minus Fe(3) + FMN + 2 H+ in the cytosol. Ferroxamine reductase, encoded by fhuF.
- 2 Ferroxamine + Reduced riboflavin => 2 Fe2+ + 2 Ferroxamine minus Fe(3) + 2 H+ + Riboflavin in the cytosol. Ferroxamine reductase, encoded by fhuF.
- Hydrogen sulfide + 2 O2 => 2 H+ + Sulfate in the cytosol. Hydrogen sulfide oxidation, no gene assigned.
- ATP [cytosol] + H2O [cytosol] + Hg2+ [cytosol] => ADP [cytosol] + H+ [cytosol] + Hg2+ [periplasm] + Phosphate [cytosol]. Mercury (Hg+2) ABC transporter (periplasm), encoded by zntA.
- H+ [periplasm] + Hg2+ [cytosol] => H+ [cytosol] + Hg2+ [periplasm]. Mercury (Hg+2) transport out via proton antiport (periplasm), encoded by fieF.
- 2 H+ [cytosol] + Magnesium [periplasm] <=> 2 H+ [periplasm] + Magnesium [cytosol]. Magnesium (Mg+2) transport in/out via proton antiport (periplasm), no gene assigned.
- Magnesium [periplasm] => Magnesium [cytosol]. Magnesium (+2) transport in via diffusion, encoded by corA.
- ATP [cytosol] + H2O [cytosol] + Magnesium [periplasm] => ADP [cytosol] + H+ [cytosol] + Magnesium [cytosol] + Phosphate [cytosol]. Magnesium (Mg+2) ABC transporter (ubtake, periplasm) (EC 3.6.3.2), encoded by mgtA.
- ATP [cytosol] + H2O [cytosol] + Molybdate [periplasm] => ADP [cytosol] + H+ [cytosol] + Molybdate [cytosol] + Phosphate [cytosol]. Molybdate transport via ABC system (periplasm) (EC 3.6.3.29), encoded by (cysW and cysA and cysU and sbp) or (modB and modA and modC) or (cysU and cysA and cysP and cysW).
- Nitrous oxide [periplasm] <=> Nitrous oxide [cytosol]. Nitrious oxide transport (diffusion), spontaneous (no gene).
- 3 H+ [periplasm] + 2 Sodium [cytosol] => 3 H+ [cytosol] + 2 Sodium [periplasm]. Sodium proton antiporter (H:NA is 1.5) (periplasm), encoded by nhaB.
- 2 H+ [periplasm] + Sodium [cytosol] => 2 H+ [cytosol] + Sodium [periplasm]. Sodium proton antiporter (H:NA is 2) (periplasm), encoded by nhaA.
- H+ [periplasm] + Sodium [cytosol] => H+ [cytosol] + Sodium [periplasm]. Sodium transport out via proton antiport (cytoplasm to periplasm), encoded by mdfA or chaA.
- Ammonium [periplasm] <=> Ammonium [cytosol]. Ammonia reversible transport (periplasm), encoded by amtB (can also be spontaneous).
- Nitric oxide [periplasm] <=> Nitric oxide [cytosol]. NO transport (diffusion), spontaneous (no gene).
- O2 [periplasm] <=> O2 [cytosol]. O2 transport via diffusion (periplasm), spontaneous (no gene).
- H+ [periplasm] + Phosphate [periplasm] <=> H+ [cytosol] + Phosphate [cytosol]. Phosphate reversible transport via symport (periplasm), encoded by pitB or pitA.
- ATP [cytosol] + H2O [cytosol] + Phosphate [periplasm] => ADP [cytosol] + H+ [cytosol] + 2 Phosphate [cytosol]. Phosphate transport via ABC system (uptake, periplasm) (EC 3.6.3.27), encoded by pstC and pstA and pstB and pstS.
- 2 H+ [periplasm] + Selenate [periplasm] => 2 H+ [cytosol] + Selenate [cytosol]. Selenate transport via proton symport (periplasm), encoded by cysU and cysA and cysP and cysW.
- Menaquinol 8 + Selenate => H2O + Menaquinone 8 + Selenite in the cytosol. Selenate reductase, encoded by ynfG and ynfE and ynfF and ynfH.
- 4 Reduced glutathione + 2 H+ + Selenite => Selenodiglutathione + Oxidized glutathione + 3 H2O in the cytosol. Selenate glutathione reductase, no gene assigned.
- Selenodiglutathione + H+ + NADPH => Glutathiolselenolate + Reduced glutathione + NADP+ in the cytosol. Selenate glutathione reductase II, no gene assigned.
- Glutathiolselenolate + NADPH => Reduced glutathione + NADP+ + Selenide in the cytosol. Selenate glutathione reductase III, no gene assigned.
- Arsenate + 2 Reduced glutathione => Arsenite + Oxidized glutathione + H2O in the cytosol. Arsenate reductase (EC 1.20.4.1), encoded by arsC and grxB.
- H+ [periplasm] + Selenite [periplasm] => H+ [cytosol] + Selenite [cytosol]. Selenite transport via proton symport (periplasm), encoded by cysU and cysA and cysP and cysW.
- Sulfur dioxide [periplasm] <=> Sulfur dioxide [cytosol]. SO2 transport via diffusion (periplasm), spontaneous (no gene).
- H+ [periplasm] + Sulfate [periplasm] => H+ [cytosol] + Sulfate [cytosol]. Sulfate transport in via proton symport (periplasm to cytoplasm), encoded by dauA.
- ATP [cytosol] + H2O [cytosol] + Sulfate [periplasm] => ADP [cytosol] + H+ [cytosol] + Phosphate [cytosol] + Sulfate [cytosol]. Sulfate transport via ABC system (periplasm) (EC 3.6.3.25), encoded by (modB and modA and modC) or (cysU and cysA and cysP and cysW) or (cysW and cysA and cysU and sbp).
- ATP [cytosol] + H2O [cytosol] + Thiosulfate [periplasm] => ADP [cytosol] + H+ [cytosol] + Phosphate [cytosol] + Thiosulfate [cytosol]. Thiosulfate transport via ABC system (periplasm) (EC 3.6.3.25), encoded by (cysU and cysA and cysP and cysW) or (cysW and cysA and cysU and sbp).
- ATP [cytosol] + H2O [cytosol] + Tungstate [periplasm] => ADP [cytosol] + H+ [cytosol] + Phosphate [cytosol] + Tungstate [cytosol]. Tungstate transport via ABC system (periplasm) (EC 3.6.3.55), encoded by modB and modA and modC.
- ATP [cytosol] + Cadmium [cytosol] + H2O [cytosol] => ADP [cytosol] + Cadmium [periplasm] + H+ [cytosol] + Phosphate [cytosol]. Cadmium (Cd+2) ABC transporter (periplasm) (EC 3.6.3.3, 3.6.3.46), encoded by zntA.
- Cadmium [periplasm] => Cadmium [cytosol]. Cadmium (+2) transport in via permease (no H+), encoded by zupT.
- Cadmium [cytosol] + H+ [periplasm] => Cadmium [periplasm] + H+ [cytosol]. Cadmium (Cd+2) transport out via proton antiport (periplasm), encoded by fieF or zitB.
- ATP [cytosol] + Co2+ [cytosol] + H2O [cytosol] => ADP [cytosol] + Co2+ [periplasm] + H+ [cytosol] + Phosphate [cytosol]. Cobalt (Co+2) ABC transporter (periplasm), encoded by zntA.
- Co2+ [periplasm] => Co2+ [cytosol]. Cobalt transport in via permease (no H+), encoded by zupT or corA.
- Co2+ [cytosol] + H+ [periplasm] => Co2+ [periplasm] + H+ [cytosol]. Cobalt (Co+2) transport out via proton antiport (periplasm), encoded by zitB or fieF.
- ATP [cytosol] + H2O [cytosol] + Potassium [periplasm] => ADP [cytosol] + H+ [cytosol] + Potassium [cytosol] + Phosphate [cytosol]. Potassium ABC transporter (periplasm) (EC 3.6.3.10, 3.6.3.12), encoded by (kdpB and kdpA and kdpC) or (kdpC and kdpA and kdpB and kdpF).
- H+ [periplasm] + Potassium [cytosol] => H+ [cytosol] + Potassium [periplasm]. Potassium transport out via proton antiport (periplasm), encoded by kefB or chaA or mdfA or kefC.
- H+ [periplasm] + Potassium [periplasm] => H+ [cytosol] + Potassium [cytosol]. Potassium transport in via proton symport (periplasm), encoded by (trkA and sapD and trkG) or (trkA and sapD and trkH) or kch or kup.
- H+ [periplasm] + Mn2+ [cytosol] => H+ [cytosol] + Mn2+ [periplasm]. Manganese (Mn+2) transport out via proton antiport (periplasm), encoded by fieF or zitB.
- Mn2+ [periplasm] => Mn2+ [cytosol]. Manganese transport in via permease (no H+), encoded by zupT.
- ATP [cytosol] + H2O [cytosol] + Nickel [cytosol] => ADP [cytosol] + H+ [cytosol] + Nickel [periplasm] + Phosphate [cytosol]. Nickle (Ni+2) ABC transporter (periplasm) (EC 3.6.3.24), encoded by zntA.
- Nickel [periplasm] => Nickel [cytosol]. Nickel (+2) transport in via permease (no H+), encoded by corA.
- H+ [periplasm] + Nickel [cytosol] => H+ [cytosol] + Nickel [periplasm]. Nickle (Ni+2) transport out via proton antiport (periplasm), encoded by fieF or zitB.
- ATP [cytosol] + H2O [cytosol] + Nickel [periplasm] => ADP [cytosol] + H+ [cytosol] + Nickel [cytosol] + Phosphate [cytosol]. Nickel transport via ABC system (uptake, periplasm) (EC 3.6.3.24), encoded by (nikD and nikB and nikA and nikC and nikE) or mgtA.
- H+ [periplasm] + Nitrite [periplasm] <=> H+ [cytosol] + Nitrite [cytosol]. Nitrite transport in via proton symport, reversible (periplasm), encoded by nirC or narK.
- Nitrite [cytosol] + Nitrate [periplasm] => Nitrite [periplasm] + Nitrate [cytosol]. Nitrate transport in via nitrite antiport (periplasm), encoded by narK or narU.
- ATP [cytosol] + H2O [cytosol] + Zinc [cytosol] => ADP [cytosol] + H+ [cytosol] + Phosphate [cytosol] + Zinc [periplasm]. Zinc (Zn+2) ABC transporter, efflux (periplasm) (EC 3.6.3.5), encoded by zntA.
- Zinc [periplasm] => Zinc [cytosol]. Zinc transport in via permease (no H+), encoded by zupT.
- H+ [periplasm] + Zinc [cytosol] => H+ [cytosol] + Zinc [periplasm]. Zinc (Zn+2) transport out via proton antiport (periplasm), encoded by fieF or zitB.
- ATP [cytosol] + H2O [cytosol] + Zinc [periplasm] => ADP [cytosol] + H+ [cytosol] + Phosphate [cytosol] + Zinc [cytosol]. Zinc (Zn+2) transport via ABC system (periplasm) (EC 3.6.3.5), encoded by znuB and znuA and znuC.

Subsystem: Inorganic Ion Transport and Metabolism